Glycine, serine and threonine metabolism in Lactobacillus intestinalis DSM 6629
Subsystem of Lactobacillus intestinalis DSM 6629 (Tjmoutinho/Lactobacillus), a genome-scale metabolic model of Lactobacillus intestinalis DSM 6629. It holds 8 reactions and 10 genes.
The model file names no subsystems; reactions are grouped by the subsystem or pathway that their identifiers have in BiGG, VMH, KEGG or MetaCyc, so a group may be only a fragment of its pathway.

1. ATP:L-aspartate 4-phosphotransferase, EC 2.7.2.4
   ATP + L-Aspartate <-> ADP + 4-Phospho-L-aspartate  (cytosol)
   Genes: 1423761_._3_._peg_._711

2. L-Aspartate-4-semialdehyde:NADP+ oxidoreductase (phosphorylating), EC 1.2.1.11
   NADPH + H+ + 4-Phospho-L-aspartate -> NADP + Phosphate + L-Aspartate4-semialdehyde  (cytosol)
   Genes: 1423761_._3_._peg_._718 or 1423761_._3_._peg_._718

3. ATP:(R)-glycerate 3-phosphotransferase, EC 2.7.1.31
   ATP + Glycerate <-> ADP + H+ + 3-Phosphoglycerate  (cytosol)
   Genes: 1423761_._3_._peg_._402

4. 5,10-Methylenetetrahydrofolate:glycine hydroxymethyltransferase, EC 2.1.2.1
   H2O + Glycine + 5-10-Methylenetetrahydrofolate <-> L-Serine + Tetrahydrofolate  (cytosol)
   Genes: 1423761_._3_._peg_._418

5. D-Glycerate:NADP+ 2-oxidoreductase, EC 1.1.1.79, 1.1.1.81
   NADP + Glycerate <-> NADPH + H+ + Hydroxypyruvate  (cytosol)
   Genes: 1423761_._3_._peg_._179 or 1423761_._3_._peg_._179

6. D-Glycerate:NAD+ 2-oxidoreductase, EC 1.1.1.26, 1.1.1.29, 1.1.1.81
   NAD + Glycerate <-> NADH + H+ + Hydroxypyruvate  (cytosol)
   Genes: 1423761_._3_._peg_._179 or 1423761_._3_._peg_._179 or 1423761_._3_._peg_._179

7. rxn12191, EC 1.1.1.-, 1.1.1.1
   NADP + Choline <-> NADPH + H+ + Betaine aldehyde  (cytosol)
   Genes: 1423761_._3_._peg_._1055 or 1423761_._3_._peg_._1638 or 1423761_._3_._peg_._1639 or 1423761_._3_._peg_._1640 or 1423761_._3_._peg_._725

8. choline dehydrogenase, EC 1.1.1.1
   NAD + Choline <-> NADH + H+ + Betaine aldehyde  (cytosol)
   Genes: 1423761_._3_._peg_._1055 or 1423761_._3_._peg_._1638 or 1423761_._3_._peg_._1639 or 1423761_._3_._peg_._1640 or 1423761_._3_._peg_._725